One subsystem of Citrobacter_youngae_Metacyc (JunGeng/Microbiota-D3), a genome-scale metabolic model of Citrobacter youngae: 7 reactions and 13 genes.

1. 2-iminopropanoate deaminase, EC 3.5.99.10
   2-iminopropanoate + H2O => ammonium + pyruvate  (system)
   Genes: ridA [WP_000047544.1] or QRZ63_RS19525 [WP_048213355.1]

2. acetate kinase, EC 2.7.2.1
   acetate + ATP <=> acetyl phosphate + ADP  (system)
   Genes: WP_048211067.1 or eutQ [WP_061068313.1] or WP_101742252.1 or WP_124020972.1 or WP_124021637.1

3. phosphate acetyltransferase;phosphotransacetylase, EC 2.3.1.8
   acetyl-CoA + phosphate <=> acetyl phosphate + CoA  (system)
   Genes: pta [WP_048210962.1] or QRZ63_RS08665 [WP_048211998.1] or WP_124021809.1

4. serine hydroxymethyltransferase;5,10-methylenetetrahydrofolate:glycine hydroxymethyltransferase, EC 2.1.2.1
   L-serine + H4PteGlun <=> glycine + (-)CH2H4folate + H2O  (system)
   Genes: glyA [WP_003037627.1]

5. NADP-dependent methylene tetrahydrofolate dehydrogenase;NADP+-dependent methylenetetrahydrofolate dehydrogenase;NADP-dependent methylenetetrahydrofolate dehydrogenase;5,10-methylenetetrahydrofolate:NADP+ oxidoreductase, EC 1.5.1.5
   (-)CH2H4folate + NADP+ <=> 5-10-METHENYL-THF-GLU-N + NADPH  (system)
   Genes: folD [WP_005122057.1]

6. methenyl tetrahydrofolate cyclohydrolase;methenyltetrahydrofolate cyclohydrolase;5,10-methenyltetrahydrofolate 5-hydrolase (decyclizing);5,10-methenyl-tetrahydropteroyl-[gamma-Glu] 5-hydrolase (decyclizing), EC 3.5.4.9
   5-10-METHENYL-THF-GLU-N + H2O <=> FORMYL-THF-GLU-N + H+  (system)
   Genes: folD [WP_005122057.1]

7. 10-formyltetrahydrofolate hydrolase;formyltetrahydrofolate deformylase, EC 3.5.1.10
   FORMYL-THF-GLU-N + H2O => formate + H+ + H4PteGlun  (system)
   Genes: purU [WP_048211473.1]

Subsystem: purine nucleobases degradation II (anaerobic)